Cardiolipin Biosynthesis CL(18:2(9Z,12Z)/22:5(4Z,7Z,10Z,13Z,16Z)/14:0/20:3(11Z,14Z,17Z)) (SMP0218503)

Organism: Homo sapiens
Category: Metabolic

Description
Cardiolipin (CL) is an important component of the inner mitochondrial membrane where it constitutes about 20% of the total lipid composition. It is essential for the optimal function of numerous enzymes that are involved in mitochondrial energy metabolism (Wikipedia). Cardiolipin biosynthesis occurs mainly in the mitochondria, but there also exists an alternative synthesis route for CDP-diacylglycerol that takes place in the endoplasmic reticulum. This second route may supplement this pathway. All membrane-localized enzymes are coloured dark green in the image. First, dihydroxyacetone phosphate (or glycerone phosphate) from glycolysis is used by the cytosolic enzyme glycerol-3-phosphate dehydrogenase [NAD(+)] to synthesize sn-glycerol 3-phosphate. Second, the mitochondrial outer membrane enzyme glycerol-3-phosphate acyltransferase esterifies an acyl-group to the sn-1 position of sn-glycerol 3-phosphate to form 1-acyl-sn-glycerol 3-phosphate (lysophosphatidic acid or LPA). Third, the enzyme 1-acyl-sn-glycerol-3-phosphate acyltransferase converts LPA into phosphatidic acid (PA or 1,2-diacyl-sn-glycerol 3-phosphate) by esterifying an acyl-group to the sn-2 position of the glycerol backbone. PA is then transferred to the inner mitochondrial membrane to continue cardiolipin synthesis. Fourth, magnesium-dependent phosphatidate cytidylyltransferase catalyzes the conversion of PA into CDP-diacylglycerol. Fifth, CDP-diacylglycerol--glycerol-3-phosphate 3-phosphatidyltransferase synthesizes phosphatidylglycerophosphate (PGP). Sixth, phosphatidylglycerophosphatase and protein-tyrosine phosphatase dephosphorylates PGP to form phosphatidylglycerol (PG). Last, cardiolipin synthase catalyzes the synthesis of cardiolipin by transferring a phosphatidyl group from a second CDP-diacylglycerol to PG. It requires a divalent metal cation cofactor.

References
PMID 16678169, PMID 21173190, PMID 22409430, PMID 18238778, PMID 24549054, PMID 7772607, PMID 14702039, PMID 17974005